iso-bile acids biosynthesis I in an organism or community that the file does not name
Subsystem of filtered-Reactions.tbl (DriesClose/Validation-PaRMMoSaHN), a genome-scale metabolic model of an organism or community that the file does not name. It holds 8 reactions and 3 genes.

- NAD + Lithocholate ⇌ H+ + NADH + 3-Oxo-5beta-cholanate in the cytosol. 3alpha-Hydroxy-5beta-cholanate:NAD+ oxidoreductase (EC 1.1.1.52), encoded by KDHFCO_01795 or KDHFCO_08510.
- NAD + Isolithocholate ⇌ H+ + NADH + 3-Oxo-5beta-cholanate in the cytosol. 3beta-hydroxycholanate 3-dehydrogenase (NAD+) forming isoLCA (EC 1.1.1.357), encoded by KDHFCO_09150.
- NAD + Cholate ⇌ H+ + NADH + (5beta,7alpha,12alpha)-7,12-dihydroxy-3-oxocholan-24-oate in the cytosol. 3,7,12-trioxo-5beta-cholanate dehydrogenase (EC 1.1.1.52), encoded by KDHFCO_01795 or KDHFCO_08510.
- H+ + NADH + (5beta,7alpha,12alpha)-7,12-dihydroxy-3-oxocholan-24-oate ⇌ NAD + (3beta,5beta,7alpha,12alpha)-3,7,12-trihydroxycholan-24-oate in the cytosol. 3beta-hydroxysteroid dehydrogenase (EC 1.1.1.391), encoded by KDHFCO_09150.
- NAD + 3beta,12alpha-dihydroxy-5beta-cholan-24-oate ⇌ H+ + NADH + (5beta,12alpha)-12-hydroxy-3-oxocholan-24-oate in the cytosol. 3beta-hydroxycholanate 3-dehydrogenase (NAD+) forming isoDCA (EC 1.1.1.357), encoded by KDHFCO_09150.
- NAD + Deoxycholate ⇌ H+ + NADH + (5beta,12alpha)-12-hydroxy-3-oxocholan-24-oate in the cytosol. 3alpha-hydroxycholanate dehydrogenase (NAD+) utilizing DCA, encoded by KDHFCO_01795 or KDHFCO_08510.
- NAD [cytosol] + Cholate [extracellular space] ⇌ H+ [cytosol] + NADH [cytosol] + (5beta,7alpha,12alpha)-7,12-dihydroxy-3-oxocholan-24-oate [extracellular space]. 3-alpha hydroxysteroid dehydrogenase, NAD+ dependent (EC 1.1.1.52), encoded by KDHFCO_01795 or KDHFCO_08510.
- H+ [cytosol] + NADH [cytosol] + (5beta,7alpha,12alpha)-7,12-dihydroxy-3-oxocholan-24-oate [extracellular space] ⇌ NAD [cytosol] + (3beta,5beta,7alpha,12alpha)-3,7,12-trihydroxycholan-24-oate [extracellular space]. 3-beta hydroxysteroid dehydrogenase, NAD+ dependent (EC 1.1.1.391), encoded by KDHFCO_09150.